L-tyrosine biosynthesis I in an organism or community that the file does not name
Subsystem of bin_015 (David-Lee86/min-com-choc), a genome-scale metabolic model of an organism or community that the file does not name. It holds 3 reactions and 4 genes.

1. Chorismate pyruvatemutase (CHORISMATEMUT-RXN)
   chorismate → prephenate  (cytosol)

2. Prephenate:NAD+ oxidoreductase(decarboxylating) (PREPHENATEDEHYDROG-RXN)
   prephenate + NAD+ → 3-(4-hydroxyphenyl)pyruvate + CO2 + NADH  (cytosol)
   Genes: bin_015_contig6_67809_68708_-

3. L-Tyrosine:2-oxoglutarate aminotransferase (TYROSINE-AMINOTRANSFERASE-RXN)
   L-tyrosine + 2-oxoglutarate ⇌ 3-(4-hydroxyphenyl)pyruvate + L-glutamate  (cytosol)
   Genes: (bin_015_contig11_50222_51055_+) or (bin_015_contig11_48816_50018_+) or (bin_015_contig11_51010_51225_+)

Genes: bin_015_contig11_50222_51055_+, bin_015_contig11_48816_50018_+, bin_015_contig11_51010_51225_+, bin_015_contig6_67809_68708_-